filtered-Reactions.tbl (DriesClose/Validation-PaRMMoSaHN): suberin monomers biosynthesis
Organism: an organism or community that the file does not name
33 reactions.

reaction | equation | compartment | EC | gene rule | PMID
rxn00873_c0: Butanoate:CoA ligase (AMP-forming) | ATP + CoA + Butyrate => H+ + AMP + PPi + Butyryl-CoA | cytosol | 6.2.1.3 | - | -
rxn00947_c0: Palmitate:CoA ligase (AMP-forming) | ATP + CoA + Palmitate => H+ + AMP + PPi + Palmitoyl-CoA | cytosol | 6.2.1.3 | - | -
rxn05247_c0: FACOAL140(ISO) | ATP + CoA + fa1 => AMP + PPi + fa1coa | cytosol | 6.2.1.3 | - | -
rxn05248_c0: FACOAL150(anteiso) | ATP + CoA + fa4 => AMP + PPi + fa4coa | cytosol | 6.2.1.3 | - | -
rxn05249_c0: FACOAL150(ISO) | ATP + CoA + fa3 => AMP + PPi + fa3coa | cytosol | 6.2.1.3 | - | -
rxn05250_c0: FACOAL160(ISO) | ATP + CoA + fa6 => AMP + PPi + fa6coa | cytosol | 6.2.1.3 | - | -
rxn05251_c0: FACOAL170(anteiso) | ATP + CoA + fa12 => AMP + PPi + fa12coa | cytosol | 6.2.1.3 | - | -
rxn05252_c0: FACOAL170(ISO) | ATP + CoA + fa11 => AMP + PPi + fa11coa | cytosol | 6.2.1.3 | - | -
rxn05736_c0: acyl-coenzyme A ligase | ATP + CoA + Myristic acid => H+ + AMP + PPi + Myristoyl-CoA | cytosol | 6.2.1.3 | - | -
rxn08448_c0: fatty-acid-CoA ligase (decanoate transport via vectoral Co-A coupling) | ATP [cytosol] + CoA [cytosol] + H+ [extracellular space] + Decanoate [extracellular space] => 2 H+ [cytosol] + AMP [cytosol] + PPi [cytosol] + Decanoyl-CoA [cytosol] | several | 6.2.1.3 | - | -
rxn08449_c0: fatty-acid-CoA ligase (dodecanoate transport via vectoral Co-A coupling) | ATP [cytosol] + CoA [cytosol] + H+ [extracellular space] + ddca [extracellular space] => 2 H+ [cytosol] + AMP [cytosol] + PPi [cytosol] + Lauroyl-CoA [cytosol] | several | 6.2.1.3 | - | -
rxn08450_c0: fatty-acid-CoA ligase (tetradecanoate transport via vectoral Co-A coupling) | ATP [cytosol] + CoA [cytosol] + H+ [extracellular space] + Myristic acid [extracellular space] => 2 H+ [cytosol] + AMP [cytosol] + PPi [cytosol] + Myristoyl-CoA [cytosol] | several | 6.2.1.3 | - | -
rxn08451_c0: fatty-acid-CoA ligase (tetradecenoate transport via vectoral Co-A coupling) | ATP [cytosol] + CoA [cytosol] + H+ [extracellular space] + tetradecenoate [extracellular space] => H+ [cytosol] + AMP [cytosol] + PPi [cytosol] + Tetradecenoyl-CoA [cytosol] | several | 6.2.1.3 | - | -
rxn08452_c0: fatty-acid-CoA ligase (hexadecanoate transport via vectoral Co-A coupling) | ATP [cytosol] + CoA [cytosol] + H+ [extracellular space] + Palmitate [extracellular space] => 2 H+ [cytosol] + AMP [cytosol] + PPi [cytosol] + Palmitoyl-CoA [cytosol] | several | 6.2.1.3 | - | -
rxn08453_c0: fatty-acid-CoA ligase (hexadecenoate transport via vectoral Co-A coupling) | ATP [cytosol] + CoA [cytosol] + H+ [extracellular space] + hexadecenoate [extracellular space] => H+ [cytosol] + AMP [cytosol] + PPi [cytosol] + Hexadecenoyl-CoA [cytosol] | several | 6.2.1.3 | - | -
rxn08454_c0: fatty-acid-CoA ligase (octadecanoate transport via vectoral Co-A coupling) | ATP [cytosol] + CoA [cytosol] + H+ [extracellular space] + ocdca [extracellular space] => 2 H+ [cytosol] + AMP [cytosol] + PPi [cytosol] + strcoa [cytosol] | several | 6.2.1.3 | - | -
rxn08455_c0: fatty-acid-CoA ligase (octadecenoate transport via vectoral Co-A coupling) | ATP [cytosol] + CoA [cytosol] + H+ [extracellular space] + octadecenoate [extracellular space] => H+ [cytosol] + AMP [cytosol] + PPi [cytosol] + Octadecenoyl-CoA [cytosol] | several | 6.2.1.3 | - | -
rxn08456_c0: fatty-acid-CoA ligase (hexanoate transport via vectoral Co-A coupling) | ATP [cytosol] + CoA [cytosol] + H+ [extracellular space] + Hexanoate [extracellular space] => 2 H+ [cytosol] + AMP [cytosol] + PPi [cytosol] + Hexanoyl-CoA [cytosol] | several | 6.2.1.3 | - | -
rxn08457_c0: fatty-acid-CoA ligase (octanoate transport via vectoral Co-A coupling) | ATP [cytosol] + CoA [cytosol] + H+ [extracellular space] + octanoate [extracellular space] => 2 H+ [cytosol] + AMP [cytosol] + PPi [cytosol] + Octanoyl-CoA [cytosol] | several | 6.2.1.3 | - | -
rxn09444_c0: octanoyl-CoA ligase | ATP + CoA + octanoate => H+ + AMP + PPi + Octanoyl-CoA | cytosol | 6.2.1.3 | - | -
rxn09447_c0: fatty-acid--CoA ligase (octadecynoate) | ATP + CoA + octadecynoate => AMP + PPi + Octadecynoyl-CoA | cytosol | 6.2.1.3 | - | -
rxn09449_c0: acyl-coenzyme A ligase | ATP + CoA + ocdca => H+ + AMP + PPi + strcoa | cytosol | 6.2.1.3 | - | -
rxn09452_c0: acyl-coenzyme A ligase | ATP + CoA + ddca => H+ + AMP + PPi + Lauroyl-CoA | cytosol | 6.2.1.3 | - | -
rxn09453_c0: fatty-acid--CoA ligase (decanoate), peroxisomal | ATP + CoA + Decanoate => H+ + AMP + PPi + Decanoyl-CoA | cytosol | 6.2.1.3 | - | -
rxn10019_c0: fatty-acid--CoA ligase (Iso-C16:1) | ATP + CoA + Fatty acid (Iso-C16:1) <=> H+ + AMP + PPi + Iso-C16:1 CoA | cytosol | 6.2.1.3 | - | -
rxn10020_c0: fatty-acid--CoA ligase (anteiso-C17:1) | ATP + CoA + Fatty acid (Anteiso-C17:1) <=> H+ + AMP + PPi + Anteiso-C17:1 CoA | cytosol | 6.2.1.3 | - | -
rxn10021_c0: fatty-acid--CoA ligase (Iso-C17:1) | ATP + CoA + Fatty acid (Iso-C17:1) <=> H+ + AMP + PPi + Iso-C17:1 CoA | cytosol | 6.2.1.3 | - | -
rxn10404_c0: fatty-acid--CoA ligase (Iso-C14:0) | ATP + CoA + fa1 => AMP + PPi + Iso-C14:0 CoA | cytosol | 6.2.1.3 | - | -
rxn10405_c0: fatty-acid--CoA ligase (anteiso-C15:0) | ATP + CoA + fa4 => AMP + PPi + Anteiso-C15:0 CoA | cytosol | 6.2.1.3 | - | -
rxn10406_c0: fatty-acid--CoA ligase (Iso-C15:0) | ATP + CoA + fa3 => AMP + PPi + Iso-C15:0 CoA | cytosol | 6.2.1.3 | - | -
rxn10407_c0: fatty-acid--CoA ligase (Iso-C16:0) | ATP + CoA + fa6 => AMP + PPi + Iso-C16:0 CoA | cytosol | 6.2.1.3 | - | -
rxn10409_c0: fatty-acid--CoA ligase (Iso-C17:0) | ATP + CoA + fa11 => AMP + PPi + Iso-C17:0 CoA | cytosol | 6.2.1.3 | - | -
rxn12282_c0: acyl coa transferase (c18:1(c9)) | ATP + CoA + Oleate => H+ + AMP + PPi + cis-octadec-9-enoyl-coa | cytosol | 6.2.1.3 | - | -